Porphyrin and chlorophyll metabolism in Pantoea sp. (strain At-9b)
Subsystem of Path2Models BMID000000141128, a genome-scale metabolic model of Pantoea sp. (strain At-9b). It holds 31 reactions and 38 genes.
The model assigns no subsystems; reactions are grouped by the KEGG pathway of their KEGG reaction, so a group may be only a fragment of its pathway. Arrows are two-way because the pipeline did not curate directions.

reaction | equation | compartment | EC | gene rule | PMID
protoheme IX farnesyltransferase | H2O + heme b + Farnesyl diphosphate ⇌ diphosphate(3-) + ferroheme o | intracellular | 2.5.1.- | Pat9b_0934 or MetaCyc_GI0L_968_MONOMER | -
L-glutamate:tRNA(Glu) ligase (AMP-forming) | ATP + L-glutamate + tRNA(Glu) ⇌ diphosphate(3-) + AMP + L-glutamyl-tRNA(Glu) | intracellular | 6.1.1.17, 6.1.1.24 | Pat9b_2829 or MetaCyc_GI0L_2894_MONOMER | -
L-glutamate-semialdehyde: NADP+ oxidoreductase(L-glutamyl-tRNA(Glu)-forming) | H(+) + NADPH + L-glutamyl-tRNA(Glu) ⇌ (S)-4-amino-5-oxopentanoic acid zwitterion + NADP(+) + tRNA(Glu) | intracellular | 1.2.1.70 | Pat9b_2347 or MetaCyc_GI0L_2404_MONOMER | -
(S)-4-Amino-5-oxopentanoate 4,5-aminomutase | 5-aminolevulinate ⇌ (S)-4-amino-5-oxopentanoic acid zwitterion | intracellular | 5.4.3.8 | Pat9b_0736 or MetaCyc_GI0L_762_MONOMER | -
magnesium-protoporphyrin-IX 13-monomethyl ester,NADPH:oxygen oxidoreductase (hydroxylating) | H2O + NADP(+) + 131-hydroxy-magnesium-protoporphyrin IX 13-monomethyl ester ⇌ H(+) + dioxygen + NADPH + magnesium-protoporphyrin IX 13-monomethyl ester | intracellular | 1.14.13.81 | - | -
S-adenosyl-L-methionine:magnesium-protoporphyrin-IX O-methyltransferase | S-adenosyl-L-homocysteine + magnesium-protoporphyrin IX 13-monomethyl ester ⇌ S-adenosyl-L-methionine + Mg-protoporphyrin | intracellular | 2.1.1.11 | - | -
coproporphyrinogen-III:S-adenosyl-L-methionine oxidoreductase(decarboxylating) | 2 CO(2) + 2 5'-deoxyadenosine + protoporphyrinogen(2-) + 2 L-methionine zwitterion ⇌ 2 S-adenosyl-L-methionine + coproporphyrinogen III(4-) | intracellular | 1.3.99.22 | Pat9b_3227 or Pat9b_3945 or Pat9b_2853 or MetaCyc_GI0L_3310_MONOMER or MetaCyc_GI0L_4047_MONOMER | -
S-adenosyl-L-methionine:uroporphyrin-III C-methyltransferase | H(+) + 2 S-adenosyl-L-homocysteine + dihydrosirohydrochlorin ⇌ 2 S-adenosyl-L-methionine + uroporphyrinogen III(8-) | intracellular | 2.1.1.107 | Pat9b_0153 or Pat9b_3083 or Pat9b_3682 | -
Uroporphyrinogen-III carboxy-lyase | 4 H(+) + uroporphyrinogen III(8-) ⇌ 4 CO(2) + coproporphyrinogen III(4-) | intracellular | 4.1.1.37 | Pat9b_0218 or MetaCyc_GI0L_232_MONOMER | -
Coproporphyrinogen:oxygen oxidoreductase(decarboxylating) | 2 H(+) + dioxygen + coproporphyrinogen III(4-) ⇌ 2 CO(2) + 2 H2O + protoporphyrinogen(2-) | intracellular | 1.3.3.3 | Pat9b_2853 or Pat9b_3227 or Pat9b_3945 or MetaCyc_GI0L_2922_MONOMER | -
Uroporphyrinogen I carboxy-lyase | 4 H(+) + uroporphyrinogen I ⇌ 4 CO(2) + coproporphyrinogen I | intracellular | 4.1.1.37 | Pat9b_0218 or MetaCyc_GI0L_232_MONOMER | -
protoporphyrinogen-IX:oxygen oxidoreductase | 3 hydrogen peroxide + Protoporphyrin ⇌ protoporphyrinogen(2-) + 3 dioxygen | intracellular | 1.3.3.4 | Pat9b_4258 or Pat9b_0198 or MetaCyc_GI0L_158_MONOMER or MetaCyc_GI0L_204_MONOMER | -
Fe(II):oxygen oxidoreductase | 4 H(+) + 4 Fe(2+) + dioxygen ⇌ 4 Fe(3+) + 2 H2O | intracellular | 1.16.3.1 | Pat9b_3335 or MetaCyc_GI0L_3419_MONOMER | -
magnesium-protoporphyrin-IX 13-monomethyl ester,NADPH:oxygen oxidoreductase (hydroxylating) | 2 H2O + NADP(+) + 131-oxo-magnesium-protoporphyrin IX 13-monomethyl ester ⇌ H(+) + dioxygen + NADPH + 131-hydroxy-magnesium-protoporphyrin IX 13-monomethyl ester | intracellular | 1.14.13.81 | - | -
magnesium-protoporphyrin-IX 13-monomethyl ester,NADPH:oxygen oxidoreductase (hydroxylating) | 2 H2O + NADP(+) + divinyl protochlorophyllide a ⇌ H(+) + dioxygen + NADPH + 131-oxo-magnesium-protoporphyrin IX 13-monomethyl ester | intracellular | 1.14.13.81 | - | -
protoporphyrinogen IX:menaquinone oxidoreductase | Protoporphyrin + 3 Menaquinol ⇌ protoporphyrinogen(2-) + 3 Menaquinone | intracellular | 1.3.5.3 | Pat9b_0198 or Pat9b_4258 | -
Hydroxymethylbilane hydro-lyase(cyclizing) | H2O + uroporphyrinogen III(8-) ⇌ preuroporphyrinogen(8-) | intracellular | 4.2.1.75 | Pat9b_0154 | -
porphobilinogen:(4-[2-carboxyethyl]-3-[carboxymethyl]pyrrol-2-yl)methyltransferase (hydrolysing) | H2O + 4 porphobilinogen(1-) ⇌ 4 NH4(+) + preuroporphyrinogen(8-) | intracellular | 2.5.1.61, 4.2.1.24, 4.3.1.8 | Pat9b_0155 | -
Magnesium-protoporphyrin IX chelatase | H2O + ATP + Mg(2+) + Protoporphyrin ⇌ 3 H(+) + ADP + phosphate + Mg-protoporphyrin | intracellular | 6.6.1.1 | MetaCyc_GI0L_3936_MONOMER | -
Chlorophyllide-a:NADP+ 7,8-oxidoreductase | H(+) + NADPH + monovinyl protochlorophyllide a ⇌ NADP(+) + chlorophyllide a | intracellular | 1.3.1.33 | - | -
ATP-dependent ferredoxin:protochlorophyllide-a 7,8-oxidoreductase | reduced ferredoxin + 2 ATP + chlorophyllide a ⇌ oxidized ferredoxin + 2 ADP + 2 phosphate + monovinyl protochlorophyllide a | intracellular | 1.3.7.7 | - | -
chlorophyllide-a:NADP+ oxidoreductase | H(+) + NADPH + divinyl protochlorophyllide a ⇌ NADP(+) + monovinyl protochlorophyllide a | intracellular | 1.3.1.33, 1.3.1.75 | - | -
protoheme ferro-lyase (protoporphyrin-forming) | 2 H(+) + heme b ⇌ Fe(2+) + Protoporphyrin | intracellular | 4.99.1.1 | Pat9b_0986 or MetaCyc_GI0L_1021_MONOMER | -
S-Adenosyl-L-methionine:uroporphyrin-III C-methyltransferase | H(+) + 2 H(+) + siroheme ⇌ Fe(2+) + sirohydrochlorin | intracellular | 4.99.1.4 | Pat9b_3083 or Pat9b_3682 | -
S-Adenosyl-L-methionine:uroporphyrin-III C-methyltransferase | H(+) + NADH(2-) + sirohydrochlorin ⇌ NAD(+) + dihydrosirohydrochlorin | intracellular | 1.3.1.76, 2.1.1.107 | Pat9b_3083 or Pat9b_3682 | -
NADH:cob(III)alamine oxidoreductase | H(+) + 2 H2O + NAD(+) + 2 cob(II)alamin ⇌ 2 H(+) + NADH(2-) + 2 hydroxocobalamin | intracellular | 1.16.1.3 | Pat9b_0192 | -
5-aminolevulinate hydro-lyase (adding 5-aminolevulinate and cyclizing; porphobilinogen-forming) | H(+) + 2 H2O + porphobilinogen(1-) ⇌ 2 5-aminolevulinate | intracellular | 4.2.1.24 | Pat9b_3741 or MetaCyc_GI0L_3836_MONOMER | -
ATP:cob(I)yrinic acid-a,c-diamide Cobeta-adenosyltransferase | H(+) + ATP + Cob(I)yrinate a,c diamide ⇌ adenosylcob(III)yrinate a,c-diamide + triphosphate(4-) | intracellular | 2.5.1.17 | Pat9b_2081 | -
ATP:cobinamide Cobeta-adenosyltransferase | H(+) + cob(I)inamide + ATP ⇌ triphosphate(4-) + adenosylcobinamide | intracellular | 2.5.1.17 | Pat9b_2081 or MetaCyc_GI0L_2135_MONOMER | -
ATP:cob(I)alamin Co-beta-adenosyltransferase | H(+) + ATP + cob(I)alamin ⇌ triphosphate(4-) + adenosylcobalamin | intracellular | 2.5.1.17 | MetaCyc_GI0L_2135_MONOMER | -
R05224 | 2 H2O + 2 ATP + 2 L-glutamine zwitterion + hydrogenobyrinate ⇌ 2 H(+) + 2 ADP + 2 L-glutamate + 2 phosphate + hydrogenobyrinate a,c-diamide | intracellular | 6.3.5.9 | MetaCyc_GI0L_5484_MONOMER or MetaCyc_GI0L_5127_MONOMER or MetaCyc_GI0L_5135_MONOMER | -

Genes: Pat9b_3227, Pat9b_3945, Pat9b_2853, MetaCyc_GI0L_3310_MONOMER, MetaCyc_GI0L_4047_MONOMER, Pat9b_0192, MetaCyc_GI0L_2922_MONOMER, Pat9b_0934, MetaCyc_GI0L_968_MONOMER, Pat9b_0986, MetaCyc_GI0L_1021_MONOMER, Pat9b_3335, MetaCyc_GI0L_3419_MONOMER, Pat9b_4258, Pat9b_0198, MetaCyc_GI0L_158_MONOMER, MetaCyc_GI0L_204_MONOMER, Pat9b_0218, MetaCyc_GI0L_232_MONOMER, Pat9b_0154, Pat9b_0153, Pat9b_3083, Pat9b_3682, Pat9b_0155, Pat9b_3741, MetaCyc_GI0L_3836_MONOMER, Pat9b_0736, MetaCyc_GI0L_762_MONOMER, Pat9b_2347, MetaCyc_GI0L_2404_MONOMER, Pat9b_2829, MetaCyc_GI0L_2894_MONOMER, Pat9b_2081, MetaCyc_GI0L_2135_MONOMER, MetaCyc_GI0L_3936_MONOMER, MetaCyc_GI0L_5484_MONOMER, MetaCyc_GI0L_5127_MONOMER, MetaCyc_GI0L_5135_MONOMER